Pathway: Porphyrin metabolism - Helicobacter pylori Sat464
KEGG pathway hpt00860
Organism: Helicobacter pylori Sat464 (Prokaryotes > Bacteria > Campylobacterota > Helicobacter)
Derived from the reference map by orthology, which does not show that the pathway is active here.
Class: Metabolism > Metabolism of cofactors and vitamins

[Heme biosynthesis, plants and bacteria, glutamate => heme (module M00121, complete in this genome)]
1. L-Glutamate => L-Glutamyl-tRNA(Glu). tRNA(Glu) + L-Glutamate + ATP <=> L-Glutamyl-tRNA(Glu) + Diphosphate + AMP (R05578, EC 6.1.1.17). Catalysed by glutamyl-tRNA synthetase: gltX (HPSAT_02275).
2. L-Glutamyl-tRNA(Glu) => (S)-4-Amino-5-oxopentanoate. L-Glutamyl-tRNA(Glu) + NADPH + H+ <=> (S)-4-Amino-5-oxopentanoate + tRNA(Glu) + NADP+ (R04109, EC 1.2.1.70). Catalysed by glutamyl-tRNA reductase: hemA (HPSAT_01195).
3. (S)-4-Amino-5-oxopentanoate => 5-Aminolevulinate. 5-Aminolevulinate <=> (S)-4-Amino-5-oxopentanoate (R02272, EC 5.4.3.8). Catalysed by glutamate-1-semialdehyde 2,1-aminomutase: HPSAT_01530.
4. 5-Aminolevulinate => Porphobilinogen. 2 5-Aminolevulinate <=> Porphobilinogen + 2 H2O (R00036, EC 4.2.1.24). Catalysed by porphobilinogen synthase: HPSAT_00790.
5. Porphobilinogen => Hydroxymethylbilane. 4 Porphobilinogen + H2O <=> Hydroxymethylbilane + 4 Ammonia (R00084, EC 2.5.1.61). Catalysed by hydroxymethylbilane synthase: hemC (HPSAT_01185).
6. Hydroxymethylbilane => Uroporphyrinogen III. Hydroxymethylbilane <=> Uroporphyrinogen III + H2O (R03165, EC 4.2.1.75). Catalysed by uroporphyrinogen-III synthase: hemD (HPSAT_05895).
7. Uroporphyrinogen III => Coproporphyrinogen III. Uroporphyrinogen III <=> Coproporphyrinogen III + 4 CO2 (R03197, EC 4.1.1.37). Catalysed by uroporphyrinogen decarboxylase: hemE (HPSAT_03770).
8. Coproporphyrinogen III => Protoporphyrinogen IX. Coproporphyrinogen III + 2 S-Adenosyl-L-methionine <=> Protoporphyrinogen IX + 2 CO2 + 2 L-Methionine + 2 5'-Deoxyadenosine (R06895, EC 1.3.98.3). Catalysed by oxygen-independent coproporphyrinogen III oxidase: HPSAT_03455.
9. Protoporphyrinogen IX => Protoporphyrin. Protoporphyrinogen IX + 3 Acceptor <=> Protoporphyrin + 3 Reduced acceptor (R12605, EC 1.3.99.-). Catalysed by protoporphyrinogen IX oxidase: HPSAT_07145.
10. Protoporphyrin => Heme. Protoporphyrin + Fe2+ <=> Heme + 2 H+ (R00310, EC 4.98.1.1). Catalysed by protoporphyrin/coproporphyrin ferrochelatase: hemH (HPSAT_05145).

[Further reactions]
Coproporphyrin III => Fe-coproporphyrin III. Fe-coproporphyrin III + 2 H+ <=> Coproporphyrin III + Fe2+ (R11329, EC 4.99.1.9). Catalysed by protoporphyrin/coproporphyrin ferrochelatase: hemH.
Uroporphyrinogen I => Coproporphyrinogen I. Uroporphyrinogen I <=> Coproporphyrinogen I + 4 CO2 (R04972, EC 4.1.1.37). Catalysed by uroporphyrinogen decarboxylase: hemE.
Heme => Biliverdin-IX-delta + Fe2+. Heme + 3 Reduced acceptor + 3 Oxygen <=> Biliverdin-IX-delta + CO + Fe2+ + 3 Acceptor + 3 H2O (R11816, EC 1.14.99.58). Catalysed by heme oxygenase (biliverdin-IX-beta and delta-forming): HPSAT_01580.
Heme => Biliverdin-IX-beta + Fe2+. Heme + 3 Reduced acceptor + 3 Oxygen <=> Biliverdin-IX-beta + CO + Fe2+ + 3 Acceptor + 3 H2O (R11817, EC 1.14.99.58). Catalysed by heme oxygenase (biliverdin-IX-beta and delta-forming): HPSAT_01580.

[Modules complete in this genome]
Heme biosynthesis, plants and bacteria, glutamate => heme (M00121)
